727.972 (emmamglass/PATHGENN): Biotin metabolism
Organism: Haemophilus influenzae
7 reactions and 9 genes.
The model file names no subsystems; reactions are grouped by the subsystem or pathway that their identifiers have in BiGG, VMH, KEGG or MetaCyc, so a group may be only a fragment of its pathway.
Gene identifiers with a prefix, such as hiz:R2866_1086, appear to be sequence matches in KEGG and can belong to other species.

- Pimeloyl-CoA + L-Alanine + H+ <=> 8-Amino-7-oxononanoate + CoA + CO2 in the cytosol. 6-Carboxyhexanoyl-Coa:L-Alanine C-Carboxyhexanoyltransferase (Decarboxylating) (EC 2.3.1.47), encoded by hiz:R2866_1086.
- S-Adenosyl-L-methionine + 8-Amino-7-oxononanoate <=> 7-8-Diaminononanoate + S-Adenosyl-4-methylthio-2-oxobutanoate in the cytosol. 7,8-diaminonanoate transaminase (EC 2.6.1.62), encoded by hiz:R2866_1087.
- ATP + CO2 + 7-8-Diaminononanoate => Dethiobiotin + ADP + Phosphate + 3 H+ in the cytosol. 7,8-Diaminononanoate:carbon-dioxide cyclo-ligase (EC 6.3.3.3), encoded by hif:HIBPF_07940 or hil:HICON_16280 or sgl:SG1466.
- S-Adenosyl-L-methionine + Malonyl-CoA <=> Malonyl-CoA methyl ester + S-Adenosyl-homocysteine in the cytosol. S-Adenosyl-L-Methionine:Malonyl-Coa O-Methyltransferase (EC 2.1.1.197), encoded by xtn:FD63_09970 or hif:HIBPF_08950.
- BIOT + ATP => Biotinyl-5-AMP + PPi in the cytosol. Biotin:CoA ligase (AMP-forming) (EC 6.2.1.11, 6.3.4.10, 6.3.4.11), encoded by hif:HIBPF_01590.
- Apo-[carboxylase] + Biotinyl-5-AMP <=> AMP + 2 H+ + Holo-[carboxylase] in the cytosol. Biotinyl-5'-AMP:apo-[carboxylase] ligase (AMP-forming) (EC 6.3.4.10, 6.3.4.11, 6.3.4.15), encoded by hif:HIBPF_01590.
- O-[S-(6-methoxycarbonylhexanoyl)pantetheine-4'-phosphoryl]-L-serine(1-) residue + H2O <=> 7-Hydroxy-7-oxoheptanoyl-[acyl-carrier protein] + Methanol in the cytosol. Pimelyl-[Acyl-Carrier Protein] Methyl Ester Hydrolase (EC 3.1.1.85), encoded by hiq:CGSHiGG_00195.

Genes: hiz:R2866_1087, hif:HIBPF_07940, hil:HICON_16280, sgl:SG1466, hiz:R2866_1086, xtn:FD63_09970, hif:HIBPF_08950, hif:HIBPF_01590, hiq:CGSHiGG_00195